Naphthalene degradation - Mycobacterium sp. KMS
KEGG pathway mkm00626
Organism: Mycobacterium sp. KMS (Prokaryotes > Bacteria > Actinomycetota > Mycobacterium)
Derived from the reference map by orthology, which does not show that the pathway is active here.
Class: Metabolism > Xenobiotics biodegradation and metabolism

Reactions
* 1-Hydroxymethylnaphthalene => 1-Naphthaldehyde. 1-Hydroxymethylnaphthalene + NAD+ <=> 1-Naphthaldehyde + NADH + H+ (R06917, EC 1.1.1.1). Catalysed by S-(hydroxymethyl)glutathione dehydrogenase / alcohol dehydrogenase: Mkms_0146, Mkms_4673; acetaldehyde dehydrogenase / alcohol dehydrogenase: Mkms_0206; alcohol dehydrogenase, propanol-preferring: Mkms_1113, Mkms_1759, Mkms_3468.
* (2-Naphthyl)methanol => 2-Naphthaldehyde. (2-Naphthyl)methanol + NAD+ <=> 2-Naphthaldehyde + NADH + H+ (R06927, EC 1.1.1.1). Catalysed by S-(hydroxymethyl)glutathione dehydrogenase / alcohol dehydrogenase: Mkms_0146, Mkms_4673; acetaldehyde dehydrogenase / alcohol dehydrogenase: Mkms_0206; alcohol dehydrogenase, propanol-preferring: Mkms_1113, Mkms_1759, Mkms_3468.
